iAPECO1_1312 (pascalaldo/bigg_models_data): Threonine and Lysine Metabolism
Organism: an organism or community that the file does not name
19 reactions and 19 genes.

reaction | equation | compartment | EC | gene rule | PMID
ASPK: aspartate kinase | ATP + L-Aspartate ⇌ 4-Phospho-L-aspartate + ADP | cytosol | 2.7.2.4 | APECO1_1976 or APECO1_2531 or APECO1_2444 | -
ASAD: aspartate-semialdehyde dehydrogenase | NADP+ + Phosphate + L-Aspartate 4-semialdehyde ⇌ H+ + 4-Phospho-L-aspartate + NADPH | cytosol | 1.2.1.11 | APECO1_3024 | -
ATHRDHr: L-allo-threonine dehydrogenase | L-Allo-threonine + NADP+ ⇌ L-2-Amino-3-oxobutanoate + H+ + NADPH | cytosol | 1.1.1.381 | APECO1_6592 | -
AOBUTDs: L-2-amino-3-oxobutanoate decarboxylation (spontaneous) | L-2-Amino-3-oxobutanoate + H+ → CO2 + Aminoacetone | cytosol | 1.1.1.381 | none (spontaneous) | -
APPLDHr: aminopropanol dehydrogenase reversible | Aminoacetone + H+ + NADH ⇌ NAD+ + 1-Aminopropan-2-ol | cytosol | 1.1.1.75, 2.3.1.37 | APECO1_2521 | -
HSDy: homoserine dehydrogenase (NADPH) | NADP+ + L-Homoserine ⇌ H+ + L-Aspartate 4-semialdehyde + NADPH | cytosol | 1.1.1.3 | APECO1_2531 or APECO1_1976 | -
DHDPS: dihydrodipicolinate synthase | Pyruvate + L-Aspartate 4-semialdehyde → H+ + 2 H2O + 2,3-Dihydrodipicolinate | cytosol | - | APECO1_4079 | -
DHDPRy: dihydrodipicolinate reductase (NADPH) | H+ + 2,3-Dihydrodipicolinate + NADPH → 2,3,4,5-Tetrahydrodipicolinate + NADP+ | cytosol | 1.3.1.26 | APECO1_1951 | -
THDPS: tetrahydrodipicolinate succinylase | 2,3,4,5-Tetrahydrodipicolinate + Succinyl-CoA + H2O → N-Succinyl-2-L-amino-6-oxoheptanedioate + CoA | cytosol | 2.3.1.117 | APECO1_1821 | -
SDPTA: succinyldiaminopimelate transaminase | N-Succinyl-LL-2,6-diaminoheptanedioate + 2-Oxoglutarate ⇌ L-Glutamate + N-Succinyl-2-L-amino-6-oxoheptanedioate | cytosol | 2.6.1.17 | APECO1_3096 | -
HSK: homoserine kinase | ATP + L-Homoserine → O-Phospho-L-homoserine + H+ + ADP | cytosol | 2.7.1.39 | APECO1_1975 | -
THRS: threonine synthase | O-Phospho-L-homoserine + H2O → Phosphate + L-Threonine | cytosol | 4.2.3.1 | APECO1_1974 | -
THRAi: Threonine aldolase | L-Threonine → Acetaldehyde + Glycine | cytosol | - | APECO1_3980 or APECO1_1224 | -
PTHRpp: phospho-L-threonine phosphatase (periplasmic) | H2O + L-Threonine O-3-phosphate → L-Threonine + Phosphate | periplasm | 3.1.3 | APECO1_2401 | -
SDPDS: succinyl-diaminopimelate desuccinylase | H2O + N-Succinyl-LL-2,6-diaminoheptanedioate → Succinate + LL-2,6-Diaminoheptanedioate | cytosol | 3.5.1.18 | APECO1_4085 | -
DAPE: diaminopimelate epimerase | LL-2,6-Diaminoheptanedioate ⇌ meso-2,6-Diaminoheptanedioate | cytosol | 5.1.1.7 | APECO1_2667 | -
DAPDC: diaminopimelate decarboxylase | H+ + meso-2,6-Diaminoheptanedioate → CO2 + L-Lysine | cytosol | 4.1.1.20 | APECO1_3668 | -
LYSDC: lysine decarboxylase | H+ + L-Lysine → 1,5-Diaminopentane + CO2 | cytosol | 4.1.1.18 | APECO1_1801 | -
THRA2i: L-allo-Threonine Aldolase | L-Allo-threonine → Glycine + Acetaldehyde | cytosol | - | APECO1_3980 or APECO1_1224 | -

Genes: APECO1_2521, APECO1_3024, APECO1_1976, APECO1_2531, APECO1_2444, APECO1_6592, APECO1_3668, APECO1_2667, APECO1_1951, APECO1_4079, APECO1_1975, APECO1_1801, APECO1_2401, APECO1_4085, APECO1_3096, APECO1_1821, APECO1_3980, APECO1_1224, APECO1_1974